One subsystem of [Clostridium]_aminophilum_RFS29_SEED_model (elenagasl/regolith-fertilization-models), a genome-scale metabolic model of [Clostridium] aminophilum: 6 reactions and 1 gene.
The model file names no subsystems; reactions are grouped by the subsystem or pathway that their identifiers have in BiGG, VMH, KEGG or MetaCyc, so a group may be only a fragment of its pathway.

1. Hexanoyl-CoA:acetyl-CoA C-acyltransferase, EC 2.3.1.16
   Acetyl-CoA + Hexanoyl-CoA <=> CoA + 3-Oxooctanoyl-CoA  (cytosol_0)
   Genes: fig|1526.33.peg.2403

2. Octanoyl-CoA:acetyl-CoA C-acyltransferase, EC 2.3.1.16
   Acetyl-CoA + Octanoyl-CoA <=> CoA + 3-Oxodecanoyl-CoA  (cytosol_0)
   Genes: fig|1526.33.peg.2403

3. myristoyl-CoA:acetylCoA C-myristoyltransferase, EC 2.3.1.155, 2.3.1.16
   Acetyl-CoA + Myristoyl-CoA <=> CoA + 3-Oxopalmitoyl-CoA  (cytosol_0)
   Genes: fig|1526.33.peg.2403

4. Decanoyl-CoA:acetyl-CoA C-acyltransferase, EC 2.3.1.16
   Acetyl-CoA + Decanoyl-CoA <=> CoA + 3-Oxododecanoyl-CoA  (cytosol_0)
   Genes: fig|1526.33.peg.2403

5. butanoyl CoA acetyl CoA C butanoyltransferase, EC 2.3.1.16, 2.3.1.9
   Acetyl-CoA + Butyryl-CoA <=> CoA + 3-Oxohexanoyl-CoA  (cytosol_0)
   Genes: fig|1526.33.peg.2403 or fig|1526.33.peg.2403

6. Lauroyl-CoA:acetyl-CoA C-acyltransferase, EC 2.3.1.16
   Acetyl-CoA + Lauroyl-CoA <=> CoA + 3-Oxotetradecanoyl-CoA  (cytosol_0)
   Genes: fig|1526.33.peg.2403

Subsystem: Fatty acid elongation